One subsystem of Path2Models BMID000000140831, a genome-scale metabolic model of Gardnerella vaginalis (strain 409-05): 14 reactions and 18 genes.
The model assigns no subsystems; reactions are grouped by the KEGG pathway of their KEGG reaction, so a group may be only a fragment of its pathway. Arrows are two-way because the pipeline did not curate directions.

- L-argininium(1+) + fumarate(2-) <-> (N(omega)-L-arginino)succinate(1-) in the intracellular. 2-(Nomega-L-arginino)succinate arginine-lyase (fumarate-forming) (EC 4.3.2.1), encoded by HMPREF0424_0675 or MetaCyc_GJPT_675_MONOMER.
- H(+) + diphosphate(3-) + AMP + (N(omega)-L-arginino)succinate(1-) <-> L-citrulline zwitterion + ATP + L-aspartate(1-) in the intracellular. L-Citrulline:L-aspartate ligase (AMP-forming) (EC 6.3.4.5), encoded by HMPREF0424_0674 or MetaCyc_GJPT_674_MONOMER.
- H(+) + L-citrulline zwitterion + phosphate <-> L-ornithinium(1+) + carbamoyl phosphate(2-) in the intracellular. Carbamoyl-phosphate:L-ornithine carbamoyltransferase (EC 2.1.3.3), encoded by MetaCyc_GJPT_924_MONOMER.
- H(+) + L-glutamine zwitterion + ADP + phosphate <-> NH4(+) + ATP + L-glutamate in the intracellular. L-Glutamate:ammonia ligase (ADP-forming) (EC 6.3.1.2), encoded by HMPREF0424_1112 or HMPREF0424_1140 or MetaCyc_GJPT_1107_MONOMER or MetaCyc_GJPT_1135_MONOMER.
- ATP + L-glutamate <-> L-gamma-glutamyl phosphate(2-) + ADP in the intracellular. ATP:L-glutamate 5-phosphotransferase (EC 2.7.2.11), encoded by HMPREF0424_1221 or MetaCyc_GJPT_1215_MONOMER.
- H(+) + L-gamma-glutamyl phosphate(2-) + NADPH <-> L-glutamic 5-semialdehyde zwitterion + NADP(+) + phosphate in the intracellular. L-glutamate-5-semialdehyde:NADP+ 5-oxidoreductase (phosphorylating) (EC 1.2.1.41), encoded by HMPREF0424_1018 or MetaCyc_GJPT_1013_MONOMER.
- H(+) + H2O + (S)-1-pyrroline-5-carboxylate <-> L-glutamic 5-semialdehyde zwitterion in the intracellular. R03314, no gene assigned.
- 2 H(+) + (S)-1-pyrroline-5-carboxylate + NADPH <-> L-proline + NADP(+) in the intracellular. L-Proline:NADP+ 5-oxidoreductase (EC 1.5.1.2), encoded by HMPREF0424_0647 or MetaCyc_GJPT_648_MONOMER.
- H(+) + H(+) + NADPH + 1-pyrroline-3-hydroxy-5-carboxylate <-> NADP(+) + trans-4-hydroxy-L-proline zwitterion in the intracellular. trans-4-Hydroxy-L-proline:NADP+ 5-oxidoreductase (EC 1.5.1.12, 1.5.1.2), encoded by HMPREF0424_0647.
- H(+) + H(+) + NADH(2-) + 1-pyrroline-3-hydroxy-5-carboxylate <-> NAD(+) + trans-4-hydroxy-L-proline zwitterion in the intracellular. trans-4-Hydroxy-L-proline:NAD+ 5-oxidoreductase (EC 1.5.1.12, 1.5.1.2), encoded by HMPREF0424_0647.
- H(+) + FADH2 + 1-pyrroline-3-hydroxy-5-carboxylate <-> trans-4-hydroxy-L-proline zwitterion + FAD in the intracellular. trans-4-Hydroxy-L-proline:(acceptor) oxidoreductase (EC 1.5.-.-, 1.5.1.12, 1.5.99.8), encoded by HMPREF0424_0647.
- H(+) + H(+) + NADH(2-) + (S)-1-pyrroline-5-carboxylate <-> L-proline + NAD(+) in the intracellular. L-Proline:NAD+ 5-oxidoreductase (EC 1.5.1.2, 1.5.99.8), encoded by HMPREF0424_0647.
- H(+) + AH2 + (S)-1-pyrroline-5-carboxylate <-> L-proline + an oxidized electron acceptor in the intracellular. L-proline:(acceptor) oxidoreductase (EC 1.5.99.8), encoded by HMPREF0424_0647.
- H2O + L-glutamine zwitterion <-> NH4(+) + L-glutamate in the intracellular. L-Glutamine amidohydrolase (EC 1.4.1.13, 1.4.7.1, 3.5.1.2, 3.5.1.38, 4.3.3.6, 6.3.5.4, 6.3.5.5), encoded by HMPREF0424_1112 or HMPREF0424_1140 or MetaCyc_GJPT_475_MONOMER or MetaCyc_GJPT_914_MONOMER or MetaCyc_GJPT_915_MONOMER.

Subsystem: Arginine and proline metabolism